One subsystem of iNJ661_middlebrook_ficha2 (rocobull/Trabalho_BS_Grupo1), a genome-scale metabolic model of an organism or community that the file does not name: 3 reactions.
The model file names no subsystems; reactions are grouped by the subsystem or pathway that their identifiers have in BiGG, VMH, KEGG or MetaCyc, so a group may be only a fragment of its pathway.

reaction | equation | compartment | EC | gene rule | PMID
adenosine kinase | Adenosine + GTP => AMP + GDP + H+ | cytoplasm | - | - | -
adenosine kinase | Adenosine + dGTP => AMP + dGDP + H+ | cytoplasm | - | - | -
phosphoribosylaminoimidazolesuccinocarboxamide synthase | 5-amino-1-(5-phospho-D-ribosyl)imidazole-4-carboxylate + L-Aspartate + ATP <=> (S)-2-[5-Amino-1-(5-phospho-D-ribosyl)imidazole-4-carboxamido]succinate + ADP + H+ + Phosphate | cytoplasm | - | - | -

Subsystem: Purine synthesis